A KEGG organism pathway
Organism: Pseudonocardia sp. HH130629-09 (Prokaryotes > Bacteria > Actinomycetota > Pseudonocardia)
Derived from the reference map by orthology, which does not show that the pathway is active here.

Reaction sequence 1
1) Triacylglycerol => 1,2-Diacyl-sn-glycerol. Triacylglycerol + H2O <=> 1,2-Diacyl-sn-glycerol + Fatty acid (R02250, EC 3.1.1.3). Catalysed by triacylglycerol lipase: XF36_10920, XF36_16730.
2) 1,2-Diacyl-sn-glycerol => 1-Acylglycerol. 1,2-Diacyl-sn-glycerol + H2O <=> 1-Acylglycerol + Fatty acid (R02687, EC 3.1.1.3). Catalysed by triacylglycerol lipase: XF36_10920, XF36_16730.
3) 1-Acylglycerol => Glycerol. 1-Acylglycerol + H2O <=> Glycerol + Fatty acid (R01351, EC 3.1.1.23). Catalysed by acylglycerol lipase: XF36_22510.

Further reactions
  1-Acyl-sn-glycerol 3-phosphate => Phosphatidate. Phosphatidate + CoA <=> 1-Acyl-sn-glycerol 3-phosphate + Acyl-CoA (R02241, EC 2.3.1.51). Catalysed by 1-acyl-sn-glycerol-3-phosphate acyltransferase: XF36_27065, XF36_13930, XF36_08085, XF36_18715.
  1,2-Diacyl-sn-glycerol => Triacylglycerol. Triacylglycerol + CoA <=> 1,2-Diacyl-sn-glycerol + Acyl-CoA (R02251, EC 2.3.1.20). Catalysed by wax synthase / diacylglycerol O-acyltransferase: XF36_08205, XF36_18480, XF36_02270.
  sn-Glycerol 3-phosphate => Glycerol. sn-Glycerol 3-phosphate + H2O <=> Glycerol + Orthophosphate (R00841, EC 3.1.3.21). Catalysed by glycerol-1-phosphatase: XF36_14055.
  Glycerol => sn-Glycerol 3-phosphate. ATP + Glycerol <=> ADP + sn-Glycerol 3-phosphate (R00847, EC 2.7.1.30). Catalysed by glycerol kinase: glpK (XF36_04195), glpK (XF36_04210).
  1,2-Diacyl-sn-glycerol => Phosphatidate. ATP + 1,2-Diacyl-sn-glycerol <=> ADP + Phosphatidate (R02240, EC 2.7.1.107). Catalysed by diacylglycerol kinase (ATP): XF36_22530.
  Glycerone => Glycerone phosphate. Phosphoenolpyruvate + Glycerone <=> Pyruvate + Glycerone phosphate (R01012, EC 2.7.1.121). Catalysed by phosphoenolpyruvate---glycerone phosphotransferase subunit DhaK: XF36_11020; phosphoenolpyruvate---glycerone phosphotransferase subunit DhaL: XF36_11025.
  D-Glyceraldehyde <=> D-Glycerate. D-Glyceraldehyde + NAD+ + H2O <=> D-Glycerate + NADH + H+ (R01752, EC 1.2.1.3). Catalysed by aldehyde dehydrogenase (NAD+): XF36_03390, XF36_18570, XF36_23890, XF36_16195, XF36_16230, XF36_02715, XF36_26535.
  D-Glycerate => 2-Phospho-D-glycerate. D-Glycerate + ATP <=> 2-Phospho-D-glycerate + ADP (R08572, EC 2.7.1.165). Catalysed by glycerate 2-kinase: XF36_13180, XF36_08840.

The pathway described above: Glycerolipid metabolism - Pseudonocardia sp. HH130629-09
KEGG pathway pseh00561
Class: Metabolism > Lipid metabolism

Modules complete in this genome
  Acylglycerol degradation (M00098)
